Purine synthesis in Streptococcus pneumoniae GA43264
Subsystem of AGORA2 Streptococcus pneumoniae GA43264, a genome-scale metabolic model of Streptococcus pneumoniae GA43264, version 2.01. It holds 11 reactions and 10 genes.

1. adenylsuccinate lyase, EC 4.3.2.2
   N6-(1,2-Dicarboxyethyl)-AMP <-> AMP + Fumarate  (cytosol)
   Genes: CN16_RS03555

2. adenylosuccinate lyase, EC 4.3.2.2
   (S)-2-[5-Amino-1-(5-phospho-D-ribosyl)imidazole-4-carboxamido]succinate <-> 5-Amino-1-(5-Phospho-D-ribosyl)imidazole-4-carboxamide + Fumarate  (cytosol)
   Genes: CN16_RS03555

3. Phosphoribosylaminoimidazolecarboxamide Formyltransferase, EC 2.1.2.3
   10-Formyltetrahydrofolate + 5-Amino-1-(5-Phospho-D-ribosyl)imidazole-4-carboxamide <-> 5-Formamido-1-(5-phospho-D-ribosyl)imidazole-4-carboxamide + 5,6,7,8-Tetrahydrofolate  (cytosol)
   Genes: 760817.3.44_12.peg

4. IMP Cyclohydrolase, EC 2.1.2.3, 3.5.4.10
   H2O + IMP <-> 5-Formamido-1-(5-phospho-D-ribosyl)imidazole-4-carboxamide  (cytosol)
   Genes: 760817.3.44_12.peg

5. Glutamine Phosphoribosyldiphosphate Amidotransferase, EC 2.4.2.14
   L-glutamine + H2O + 5-Phospho-alpha-D-ribose 1-diphosphate -> L-glutamate + Diphosphate + 5-Phospho-beta-D-ribosylamine  (cytosol)
   Genes: 760817.3.40.peg

6. phosphoribosylglycinamide synthetase, EC 6.3.4.13
   ATP + Glycine + 5-Phospho-beta-D-ribosylamine -> ADP + N1-(5-Phospho-D-ribosyl)glycinamide + H+ + phosphate  (cytosol)
   Genes: 760817.3.45.peg

7. phosphoribosylglycinamide formyltransferase, irreversible, EC 2.1.2.2
   10-Formyltetrahydrofolate + N1-(5-Phospho-D-ribosyl)glycinamide -> N2-Formyl-N1-(5-phospho-D-ribosyl)glycinamide + H+ + 5,6,7,8-Tetrahydrofolate  (cytosol)
   Genes: 760817.3.42_3.peg

8. Phosphoribosylformylglycinamidine Synthase, EC 6.3.5.3
   ATP + N2-Formyl-N1-(5-phospho-D-ribosyl)glycinamide + L-glutamine + H2O -> ADP + 2-(Formamido)-N1-(5-phospho-D-ribosyl)acetamidine + L-glutamate + H+ + phosphate  (cytosol)
   Genes: 760817.3.39_5_6.peg or 760817.3.39_5_6.peg

9. phosphoribosylaminoimidazole synthase, EC 6.3.3.1
   ATP + 2-(Formamido)-N1-(5-phospho-D-ribosyl)acetamidine -> ADP + 5-amino-1-(5-phospho-D-ribosyl)imidazole + 2 H+ + phosphate  (cytosol)
   Genes: 760817.3.41_8.peg

10. Phosphoribosylaminoimidazole carboxylase, EC 4.1.1.21
   5-amino-1-(5-phospho-D-ribosyl)imidazole + ATP + Bicarbonate -> 5-amino-1-(5-phospho-D-ribosyl)imidazole-4-carboxylate + ADP + H+ + phosphate  (cytosol)
   Genes: 760817.3.47_9.peg

11. phosphoribosylaminoimidazolesuccinocarboxamide synthase, EC 6.3.2.6
   5-amino-1-(5-phospho-D-ribosyl)imidazole-4-carboxylate + L-aspartate + ATP -> (S)-2-[5-Amino-1-(5-phospho-D-ribosyl)imidazole-4-carboxamido]succinate + ADP + H+ + phosphate  (cytosol)
   Genes: 760817.3.37_10.peg or 760817.3.38_10.peg